# Cardiolipin Biosynthesis CL(12:0/14:0/20:1(13Z)/22:1(11Z)) (SMP0005532, PW006330)

Organism: Saccharomyces cerevisiae
Category: Metabolic

## Summary
The biosynthesis of cardiolipin (CL) begins in the endoplasmic reticulum. Glycerone phosphate interacts with an NADPH resulting in the release of NADP and glycerol 3-phosphate. Glycerol 3-phosphate reacts with glycerol-3-phosphate O-acyltransferase resulting in the release of 1-acyl-sn-glycerol 3-phosphate (lysophosphatidic acid or LysoPA). The resulting compound reacts with an acyl-CoA via lysophosphatidate acyltransferase, resulting in the release of a phosphatidic acid (PA or 1,2-diacyl-sn-glycerol 3-phosphate). Phosphatidic acid is transported to the mitochondrial outer membrane. Once in, it gets transported into the mitochondrial inner membrane. The phosphatidic acid reacts with cytidine triphosphate through a phosphatidate cytidyltransferase resulting in the release of a CDP-diacylglycerol (CDP-DG). The resulting compound reacts with a glycerol 3-phosphate through a CDP-diacylglycerol-glycerol-3-phosphate 3-phosphatidyltransferase resulting in the release of cytidine monophosphate and phosphatidylglycerophosphate (PGP). PGP reacts with phosphatidylglycerophosphatase GEP4 resulting in the release of phosphatidylglycerol (PG). PG reacts with a CDP-DG through a cardiolipin synthase resulting in the release of CL and cytidine monophosphate. Cardiolipin remodelling begins with the removal of an acyl chain to form 1-monolysocardiolipin (1-MLCL) via the lipase Cld1p. This is followed by the enzyme Taz1p transferring an acyl chain from a phospholipid (e.g. phosphatidylcholine) to reform cardiolipin.

## Steps
1. Hydrogen Ion + Glycerone phosphate + NADPH => NADP + Glycerol 3-phosphate
2. (2E)-Hexadecenoyl-CoA + Glycerol 3-phosphate => Coenzyme A + 1-palmitoylglycerol 3-phosphate; enzyme: Glycerol-3-phosphate O-acyltransferase (GPT2, SCT1)
3. Palmityl-CoA + 1-palmitoylglycerol 3-phosphate => Coenzyme A + PA(12:0/14:0); enzyme: oleoyl-CoA: lysophosphatidate acyltransferase (LOA1, ALE1, TGL4, SLC1, TGL5)
4. Transport: PA(12:0/14:0) [Mitochondrial Outer Membrane] => PA(12:0/14:0) [Inner Membrane]; transporter: Ups1/Mdm35p heterodimer (UPS1, MDM35)
5. Transport: PA(12:0/14:0) [Endoplasmic Reticulum] => PA(12:0/14:0) [Mitochondrial Outer Membrane]; transporter: ERMES COMPLEX (MMM1, MDM12, MDM10, MDM34)
6. Cytidine triphosphate + Hydrogen Ion + PA(12:0/14:0) => CDP-DG(12:0/14:0) + Pyrophosphate; enzyme: Phosphatidate cytidylyltransferase (CDS1, TAM41); EC 2.7.7.41
7. CDP-DG(12:0/14:0) + Glycerol 3-phosphate => Cytidine monophosphate + PGP(16:0/16:0) + Hydrogen Ion; enzyme: CDP-diacylglycerol--glycerol-3-phosphate 3-phosphatidyltransferase (PGS1); EC 2.7.8.5
8. Water + PGP(16:0/16:0) => PG(16:0/16:0) + Phosphate; enzyme: Phosphatidylglycerophosphatase GEP4, mitochondrial (GEP4); EC 3.1.3.27
9. PG(16:0/16:0) + CDP-DG(16:0/16:0) => Cytidine monophosphate + Hydrogen Ion + CL(12:0/14:0/20:1(13Z)/22:1(11Z)); enzyme: Cardiolipin synthase (CMP-forming) (CRD1); EC 2.7.8.41
10. CL(12:0/14:0/20:1(13Z)/22:1(11Z)) => CL(12:0/14:0/20:1(13Z)/22:1(11Z)) (the change is not specified)
11. CL(12:0/14:0/20:1(13Z)/22:1(11Z)) => 1-MLCL(0:0/12:0/14:0/20:1(13Z)); enzyme: lipase Cldp1 (CENPK1137D_3078)
12. 1-MLCL(0:0/12:0/14:0/20:1(13Z)) => 2-MLCL(16:0/16:0/16:0/0:0)
13. 2-MLCL(16:0/16:0/16:0/0:0) => 2-MLCL(16:0/16:0/16:0/0:0) (the change is not specified)
14. 2-MLCL(16:0/16:0/16:0/0:0) => CL(12:0/14:0/20:1(13Z)/22:1(11Z)); enzyme: transacylase Taz1p (CENPK1137D_1833)

## Proteins
Glycerol-3-phosphate O-acyltransferase 2 (GPT2, P36148); Glycerol-3-phosphate O-acyltransferase 1 (SCT1, P32784); acyl-CoA:lyso-phospholipid acyltransferase (ALE1, Q08548); Probable 1-acyl-sn-glycerol-3-phosphate acyltransferase (SLC1, P33333); Lipase 4 (TGL4, P36165); Lysophosphatidic acid:oleoyl-CoA acyltransferase 1 (LOA1, Q06508); Lipase 5 (TGL5, Q12043); CDP-diacylglycerol--glycerol-3-phosphate 3-phosphatidyltransferase (PGS1, P25578); Phosphatidate cytidylyltransferase, mitochondrial (TAM41, P53230); Phosphatidylglycerophosphatase GEP4, mitochondrial (GEP4, P38812); Protein UPS1, mitochondrial (UPS1, Q05776); Mitochondrial distribution and morphology protein 34 (MDM34, P53083); Phosphatidate cytidylyltransferase (CDS1, P38221); Mitochondrial distribution and morphology protein 35 (MDM35, O60200); Maintenance of mitochondrial morphology protein 1 (MMM1, P41800); Mitochondrial distribution and morphology protein 10 (MDM10, P18409); Mitochondrial distribution and morphology protein 12 (MDM12, Q92328); Cardiolipin synthase (CMP-forming) (CRD1, Q07560); lipase Cldp1 (CENPK1137D_3078, N1P9W4); transacylase Taz1p (CENPK1137D_1833, N1NWI7)

## Metabolites
(2E)-Hexadecenoyl-CoA; 1-MLCL(0:0/12:0/14:0/20:1(13Z)); 1-palmitoylglycerol 3-phosphate; 2-MLCL(16:0/16:0/16:0/0:0); CDP-DG(12:0/14:0); CDP-DG(16:0/16:0); CL(12:0/14:0/20:1(13Z)/22:1(11Z)); Coenzyme A; Cytidine monophosphate; Cytidine triphosphate; Glycerol 3-phosphate; Glycerone phosphate; Hydrogen Ion; NADP; NADPH; PA(12:0/14:0); PG(16:0/16:0); PGP(16:0/16:0); Palmityl-CoA; Phosphate; Pyrophosphate; Water